Fatty acid biosynthesis in an organism or community that the file does not name
Subsystem of iTpar (maureencarey/paradigm), a genome-scale metabolic model of an organism or community that the file does not name. It holds 3 reactions.
The model file names no subsystems; reactions are grouped by the subsystem or pathway that their identifiers have in BiGG, VMH, KEGG or MetaCyc, so a group may be only a fragment of its pathway.

reaction | equation | compartment | EC | gene rule | PMID
FACOAL182: Fatty acid  CoA ligase  octadecynoate | ATP + CoA + Octadecadienoate n C182 → AMP + Octadecynoyl CoA n C182CoA + Diphosphate | cytoplasm | - | - | -
ACP1819ZD9DSc: Stearoyl-[acyl-carrier-protein] delta9-desaturase ((9Z)-n-C18:1) | Oxidized ferredoxin + 4 NADPH + O2 + Octadecanoyl-ACP (n-C18:0ACP) → Reduced ferredoxin + 2 H2O + 4 NADP+ + Cis-octadec-9-enoyl-[acyl-carrier protein] ((9Z)-n-C18:1) | cytoplasm | - | - | -
ACP1619ZD9DSc: Acyl-[acyl-carrier-protein] delta9-desaturase ((9Z)-n-C16:1) | Oxidized ferredoxin + 4 NADPH + O2 + Palmitoyl-ACP (n-C16:0ACP) → Reduced ferredoxin + 2 H2O + Cis-hexadec-9-enoyl-[acyl-carrier protein] (n-C16:1) + 4 NADP+ | cytoplasm | - | - | -